One subsystem of CP022561 (sDiegoMart/coralme), a genome-scale metabolic model of an organism or community that the file does not name: 11 reactions and 13 genes.
The model file names no subsystems; reactions are grouped by the subsystem or pathway that their identifiers have in BiGG, VMH, KEGG or MetaCyc, so a group may be only a fragment of its pathway.

1. Adenosylhomocysteinase, EC 3.3.1.1
   H2O + S-Adenosyl-L-homocysteine <=> Adenosine + L-Homocysteine  (cytosol)
   Genes: G_PA14_05620

2. Methionine synthase, EC 2.1.1.13, 2.1.1.14
   5-Methyltetrahydrofolate + L-Homocysteine => H+ + L-Methionine + 5,6,7,8-Tetrahydrofolate  (cytosol)
   Genes: G_PA14_40670 or G_PA14_39590

3. Methionine adenosyltransferase, EC 2.5.1.6
   ATP + H2O + L-Methionine => Phosphate + Diphosphate + S-Adenosyl-L-methionine  (cytosol)
   Genes: G_PA14_07090

4. Methionine oxidation (spontaneous)
   Hydrogen peroxide + L-Methionine => H2O + L-Methionine Sulfoxide  (cytosol)
   Genes: G_PA_s0001

5. L-methionine-S-oxide reductase, EC 1.8.4.13, 1.8.4.14, 1.8.4.11
   Reduced thioredoxin + L-Methionine Sulfoxide => H2O + L-Methionine + Oxidized thioredoxin  (cytosol)
   Genes: ((G_PA14_66330 or G_PA14_27570) and G_PA14_69200) or ((G_PA14_66330 or G_PA14_27570) and G_PA14_11340)

6. Methionine oxidation 2 (spontaneous)
   Hydrogen peroxide + L-Methionine => H2O + L-methionine-R-sulfoxide  (cytosol)
   Genes: G_PA_s0001

7. L-methionine-R-sulfoxide reductase, EC 1.8.4.14, 1.8.4.11
   Reduced thioredoxin + L-methionine-R-sulfoxide => H2O + L-Methionine + Oxidized thioredoxin  (cytosol)
   Genes: ((G_PA14_66330 or G_PA14_27570) and G_PA14_69200) or ((G_PA14_66330 or G_PA14_27570) and G_PA14_11340)

8. Homoserine O trans acetylase, EC 2.3.1.31
   Acetyl-CoA + L-Homoserine <=> Coenzyme A + O Acetyl L homoserine  (cytosol)
   Genes: G_PA14_05080 and G_PA14_05070

9. O acetylhomoserine  thiol  lyase, EC 2.5.1.49, 2.5.1.-
   O Acetyl L homoserine + Hydrogen sulfide => H+ + Acetate + L-Homocysteine  (cytosol)
   Genes: G_PA14_66440 or G_PA14_23930

10. O-succinylhomoserine lyase (L-cysteine), EC 2.5.1.48, 2.5.1.-
   L-Cysteine + O-Succinyl-L-homoserine => H+ + Succinate + L-Cystathionine  (cytosol)
   Genes: G_PA14_23930

11. O succinylhomoserine lyase  elimination   reversible, EC 2.5.1.48, 4.2.99.9, 4.3.1.-, 2.5.1.-
   H2O + O-Succinyl-L-homoserine => Ammonium + H+ + 2-Oxobutanoate + Succinate  (cytosol)
   Genes: G_PA14_23930

Genes: G_PA14_05620, G_PA14_66440, G_PA14_23930, G_PA14_05080, G_PA14_05070, G_PA14_07090, G_PA_s0001, G_PA14_40670, G_PA14_39590, G_PA14_66330, G_PA14_27570, G_PA14_69200, G_PA14_11340

Subsystem: Methionine Metabolism